One subsystem of Path2Models BMID000000140259, a genome-scale metabolic model of Bacillus amyloliquefaciens LL3: 1 reaction and 3 genes.
The model assigns no subsystems; reactions are grouped by the KEGG pathway of their KEGG reaction, so a group may be only a fragment of its pathway. Arrows are two-way because the pipeline did not curate directions.

1. Urea amidohydrolase, EC 3.5.1.5
   2 H(+) + urea + H2O <=> CO(2) + 2 NH4(+)  (intracellular)
   Genes: LL3_03810 or LL3_03811 or LL3_03812
   KEGG R00131

Genes: LL3_03810, LL3_03811, LL3_03812

Subsystem: Atrazine degradation